Beta-alanine metabolism in Enterobacter asburiae L1
Subsystem of AGORA2 Enterobacter asburiae L1, a genome-scale metabolic model of Enterobacter asburiae L1, version 2.01. It holds 4 reactions and 3 genes.

- 4-Aminobutanal + Water + Nicotinamide adenine dinucleotide -> 4-Aminobutanoate + 2 proton + Nicotinamide adenine dinucleotide - reduced in the cytosol. Aminobutyraldehyde Dehydrogenase (EC 1.2.1.-, 1.2.1.19, 1.2.1.3), encoded by DI57_RS15650 or DI57_RS06920.
- 4-Aminobutanal + Water + Nicotinamide adenine dinucleotide phosphate <-> 4-Aminobutanoate + 2 proton + Nicotinamide adenine dinucleotide phosphate - reduced in the cytosol. 4-Aminobutyraldehyde:nad[c]+ oxidoreductase (EC 1.2.1.3), encoded by DI57_RS15650.
- L-aspartate + proton -> beta-alanine + Carbon dioxide in the cytosol. Aspartate 1-Decarboxylase (EC 4.1.1.11, 4.1.1.15), encoded by DI57_RS14635.
- beta-Aminopropion aldehyde + Water + Nicotinamide adenine dinucleotide -> beta-alanine + 2 proton + Nicotinamide adenine dinucleotide - reduced in the cytosol. Beta-Aminopropion Aldehyde:NAD+ Oxidoreductase, encoded by DI57_RS15650.